Biosynthesis of nucleotide sugars - Tenacibaculum dicentrarchi
KEGG pathway tdi01250
Organism: Tenacibaculum dicentrarchi (Prokaryotes > Bacteria > Bacteroidota > Tenacibaculum)
Derived from the reference map by orthology, which does not show that the pathway is active here.
Class: Pathway map

[UDP-ManNAc3NAcA biosynthesis, UDP-GlcNAc => UDP-ManNAc3NAcA (module M01035, complete in this genome)]
Step 1: UDP-N-acetyl-alpha-D-glucosamine => UDP-N-acetyl-2-amino-2-deoxy-D-glucuronate. UDP-N-acetyl-alpha-D-glucosamine + 2 NAD+ + H2O <=> UDP-N-acetyl-2-amino-2-deoxy-D-glucuronate + 2 NADH + 2 H+ (R00421, EC 1.1.1.136). Catalysed by UDP-N-acetyl-D-glucosamine/UDP-N-acetyl-D-galactosamine dehydrogenase: AUW17_02365.
Step 2: UDP-N-acetyl-2-amino-2-deoxy-D-glucuronate => UDP-2-acetamido-2-deoxy-alpha-D-ribo-hex-3-uluronate. UDP-N-acetyl-2-amino-2-deoxy-D-glucuronate + NAD+ <=> UDP-2-acetamido-2-deoxy-alpha-D-ribo-hex-3-uluronate + NADH + H+ (R10140, EC 1.1.1.335). Catalysed by UDP-N-acetyl-2-amino-2-deoxyglucuronate dehydrogenase: AUW17_02345.
Step 3: UDP-2-acetamido-2-deoxy-alpha-D-ribo-hex-3-uluronate => UDP-2-acetamido-3-amino-2,3-dideoxy-alpha-D-glucuronate. UDP-2-acetamido-2-deoxy-alpha-D-ribo-hex-3-uluronate + L-Glutamate <=> UDP-2-acetamido-3-amino-2,3-dideoxy-alpha-D-glucuronate + 2-Oxoglutarate (R10141, EC 2.6.1.98). Catalysed by UDP-2-acetamido-2-deoxy-ribo-hexuluronate aminotransferase: AUW17_11135.
Step 4: UDP-2-acetamido-3-amino-2,3-dideoxy-alpha-D-glucuronate => UDP-2,3-diacetamido-2,3-dideoxy-alpha-D-glucuronate. Acetyl-CoA + UDP-2-acetamido-3-amino-2,3-dideoxy-alpha-D-glucuronate <=> CoA + UDP-2,3-diacetamido-2,3-dideoxy-alpha-D-glucuronate (R10100, EC 2.3.1.201). Catalysed by UDP-2-acetamido-3-amino-2,3-dideoxy-glucuronate N-acetyltransferase: AUW17_02350.
Step 5: UDP-2,3-diacetamido-2,3-dideoxy-alpha-D-glucuronate <=> UDP-2,3-diacetamido-2,3-dideoxy-alpha-D-mannuronate (R09600, EC 5.1.3.23). Catalysed by UDP-GlcNAc3NAcA epimerase: AUW17_08820.

[CMP-KDO biosynthesis, ribulose-5P => CMP-KDO (module M00063, complete in this genome)]
Step 1: D-Ribulose 5-phosphate => D-Arabinose 5-phosphate. D-Arabinose 5-phosphate <=> D-Ribulose 5-phosphate (R01530, EC 5.3.1.13). Catalysed by arabinose-5-phosphate isomerase: AUW17_04975.
Step 2: D-Arabinose 5-phosphate => 3-Deoxy-D-manno-octulosonate 8-phosphate. 3-Deoxy-D-manno-octulosonate 8-phosphate + Orthophosphate <=> Phosphoenolpyruvate + D-Arabinose 5-phosphate + H2O (R03254, EC 2.5.1.55). Catalysed by 2-dehydro-3-deoxyphosphooctonate aldolase (KDO 8-P synthase): AUW17_09065.
Step 3: 3-Deoxy-D-manno-octulosonate 8-phosphate => 3-Deoxy-D-manno-octulosonate. 3-Deoxy-D-manno-octulosonate 8-phosphate + H2O <=> 3-Deoxy-D-manno-octulosonate + Orthophosphate (R03350, EC 3.1.3.45). Catalysed by 3-deoxy-D-manno-octulosonate 8-phosphate phosphatase (KDO 8-P phosphatase): AUW17_03020.
Step 4: 3-Deoxy-D-manno-octulosonate => CMP-3-deoxy-D-manno-octulosonate. CTP + 3-Deoxy-D-manno-octulosonate <=> Diphosphate + CMP-3-deoxy-D-manno-octulosonate (R03351, EC 2.7.7.38). Catalysed by 3-deoxy-manno-octulosonate cytidylyltransferase (CMP-KDO synthetase): AUW17_03890.

[dTDP-L-Rha biosynthesis, Glc-1P => dTDP-L-Rha (module M00793, complete in this genome)]
Step 1: D-Glucose 1-phosphate => dTDP-glucose. dTTP + D-Glucose 1-phosphate <=> Diphosphate + dTDP-glucose (R02328, EC 2.7.7.24). Catalysed by glucose-1-phosphate thymidylyltransferase: AUW17_00460, AUW17_02425.
Step 2: dTDP-glucose => dTDP-4-oxo-6-deoxy-D-glucose. dTDP-glucose <=> dTDP-4-oxo-6-deoxy-D-glucose + H2O (R06513, EC 4.2.1.46). Catalysed by dTDP-glucose 4,6-dehydratase: AUW17_02435.
Step 3: dTDP-4-oxo-6-deoxy-D-glucose <=> dTDP-4-dehydro-beta-L-rhamnose (R06514, EC 5.1.3.13). Catalysed by dTDP-4-dehydrorhamnose 3,5-epimerase: AUW17_02430.
Step 4: dTDP-4-dehydro-beta-L-rhamnose => dTDP-L-rhamnose. dTDP-L-rhamnose + NADP+ <=> dTDP-4-dehydro-beta-L-rhamnose + NADPH + H+ (R02777, EC 1.1.1.133). Catalysed by dTDP-4-dehydrorhamnose reductase: AUW17_09410.

[UDP-L-FucNAc biosynthesis, UDP-GlcNAc => UDP-L-FucNAc (module M00923, complete in this genome)]
Step 1: UDP-N-acetyl-alpha-D-glucosamine => UDP-2-acetamido-2,6-dideoxy-beta-L-arabino-hexos-4-ulose. UDP-N-acetyl-alpha-D-glucosamine <=> UDP-2-acetamido-2,6-dideoxy-beta-L-arabino-hexos-4-ulose + H2O (R09697, EC 4.2.1.115). Catalysed by UDP-N-acetylglucosamine 4,6-dehydratase: AUW17_02380.
Step 2: UDP-2-acetamido-2,6-dideoxy-beta-L-arabino-hexos-4-ulose <=> UDP-2-acetamido-2,6-dideoxy-beta-L-lyxo-4-hexulose (R12553, EC 1.1.1.367). Catalysed by UDP-2-acetamido-2,6-beta-L-arabino-hexul-4-ose reductase: AUW17_02390.
Step 3: UDP-2-acetamido-2,6-dideoxy-beta-L-lyxo-4-hexulose => UDP-2-acetamido-2,6-dideoxy-beta-L-talose. UDP-2-acetamido-2,6-dideoxy-beta-L-lyxo-4-hexulose + NADPH + H+ <=> UDP-2-acetamido-2,6-dideoxy-beta-L-talose + NADP+ (R12552, EC 1.1.1.367). Catalysed by UDP-2-acetamido-2,6-beta-L-arabino-hexul-4-ose reductase: AUW17_02390.
Step 4: UDP-2-acetamido-2,6-dideoxy-beta-L-talose <=> UDP-N-acetyl-beta-L-fucosamine (R10676, EC 5.1.3.28). Catalysed by UDP-N-acetyl-L-fucosamine synthase: AUW17_02395.

[UDP-GalNAcA biosynthesis, UDP-GlcNAc => UDP-GalNAcA (module M01036, complete in this genome)]
Step 1: UDP-N-acetyl-alpha-D-glucosamine => UDP-N-acetyl-2-amino-2-deoxy-D-glucuronate. Reaction R00421 (AUW17_02365), as in step 1 of module M01035.
Step 2: UDP-N-acetyl-2-amino-2-deoxy-D-glucuronate <=> UDP-N-acetyl-D-galactosaminuronic acid (R08706, EC 5.1.3.45). Catalysed by UDP-N-acetylglucosamine/UDP-N-acetyl-alpha-D-glucosaminouronate 4-epimerase: AUW17_02360.
Step 3: From the substrate of step 1: UDP-N-acetyl-alpha-D-glucosamine <=> UDP-N-acetyl-D-galactosamine (R00418, EC 5.1.3.7). Catalysed by UDP-N-acetylglucosamine/UDP-N-acetyl-alpha-D-glucosaminouronate 4-epimerase: AUW17_02360.
Step 4: UDP-N-acetyl-D-galactosamine => UDP-N-acetyl-D-galactosaminuronic acid. UDP-N-acetyl-D-galactosamine + 2 NAD+ + H2O <=> UDP-N-acetyl-D-galactosaminuronic acid + 2 NADH + 2 H+ (R06894, EC 1.1.1.-). Catalysed by UDP-N-acetyl-D-glucosamine/UDP-N-acetyl-D-galactosamine dehydrogenase: AUW17_02365.

[GDP-Man biosynthesis, Fru-6P => GDP-Man (module M01000, complete in this genome)]
Step 1: D-Fructose 6-phosphate <=> D-Mannose 6-phosphate. D-Mannose 6-phosphate <=> D-Fructose 6-phosphate (R00772, EC 5.3.1.8). Catalysed by mannose-6-phosphate isomerase: AUW17_03845, AUW17_07140.
Step 2: D-Mannose 6-phosphate <=> D-Mannose 1-phosphate (R01818, EC 5.4.2.8). Catalysed by phosphomannomutase: AUW17_06230.
Step 3: D-Mannose 1-phosphate => GDP-mannose. GTP + D-Mannose 1-phosphate <=> Diphosphate + GDP-mannose (R00885, EC 2.7.7.13). Catalysed by mannose-1-phosphate guanylyltransferase: AUW17_08695.

[UDP-MurNAc biosynthesis, Fru-6P => UDP-MurNAc (module M00995, partly present)]
Step 1: D-Fructose 6-phosphate => D-Glucosamine 6-phosphate. L-Glutamine + D-Fructose 6-phosphate <=> L-Glutamate + D-Glucosamine 6-phosphate (R00768, EC 2.6.1.16). Catalysed by glutamine---fructose-6-phosphate transaminase (isomerizing): AUW17_11595.
Step 2: D-Glucosamine 6-phosphate => alpha-D-Glucosamine 1-phosphate. Reaction R02060. No gene is listed for this step.
Step 3: alpha-D-Glucosamine 1-phosphate => N-Acetyl-alpha-D-glucosamine 1-phosphate. Reaction R05332. No gene is listed for this step.
Step 4: N-Acetyl-alpha-D-glucosamine 1-phosphate => UDP-N-acetyl-alpha-D-glucosamine. Reaction R00416. No gene is listed for this step.
Step 5: UDP-N-acetyl-alpha-D-glucosamine => UDP-N-acetyl-3-(1-carboxyvinyl)-D-glucosamine. Phosphoenolpyruvate + UDP-N-acetyl-alpha-D-glucosamine <=> UDP-N-acetyl-3-(1-carboxyvinyl)-D-glucosamine + Orthophosphate (R00660, EC 2.5.1.7). Catalysed by UDP-N-acetylglucosamine 1-carboxyvinyltransferase: AUW17_05975.
Step 6: UDP-N-acetyl-3-(1-carboxyvinyl)-D-glucosamine => UDP-N-acetylmuramate. UDP-N-acetylmuramate + NAD+ <=> UDP-N-acetyl-3-(1-carboxyvinyl)-D-glucosamine + NADH + H+ (R03191, EC 1.3.1.98). Catalysed by UDP-N-acetylmuramate dehydrogenase: AUW17_06790. Alternatively: UDP-N-acetylmuramate + NADP+ <=> UDP-N-acetyl-3-(1-carboxyvinyl)-D-glucosamine + NADPH + H+ (R03192, EC 1.3.1.98). Catalysed by UDP-N-acetylmuramate dehydrogenase: AUW17_06790.

[Further reactions]
  1,6-Anhydro-N-acetyl-beta-muramate => N-Acetylmuramic acid 6-phosphate. ATP + 1,6-Anhydro-N-acetyl-beta-muramate + H2O <=> ADP + N-Acetylmuramic acid 6-phosphate (R12755, EC 2.7.1.170). Catalysed by anhydro-N-acetylmuramic acid kinase: AUW17_02285.
  alpha-D-Glucose 6-phosphate => D-Glucose 1-phosphate. D-Glucose 1-phosphate <=> alpha-D-Glucose 6-phosphate (R00959, EC 5.4.2.2). Catalysed by phosphoglucomutase: AUW17_04910.
  UDP-glucose => UDP-glucuronate. UDP-glucose + H2O + 2 NAD+ <=> UDP-glucuronate + 2 NADH + 2 H+ (R00286, EC 1.1.1.22). Catalysed by UDPglucose 6-dehydrogenase: AUW17_02335.
  UDP-glucose <=> UDP-alpha-D-galactose (R00291, EC 5.1.3.2). Catalysed by UDP-glucose 4-epimerase: AUW17_11130.
  alpha-D-Glucose 6-phosphate <=> D-Fructose 6-phosphate (R13199, EC 5.3.1.9). Catalysed by glucose-6-phosphate isomerase: pgi (AUW17_00630).

[Modules complete in this genome]
  CMP-KDO biosynthesis, ribulose-5P => CMP-KDO (M00063)
  dTDP-L-Rha biosynthesis, Glc-1P => dTDP-L-Rha (M00793)
  UDP-L-FucNAc biosynthesis, UDP-GlcNAc => UDP-L-FucNAc (M00923)
  UDP-GalNAcA biosynthesis, UDP-GlcNAc => UDP-GalNAcA (M01036)
  UDP-ManNAc3NAcA biosynthesis, UDP-GlcNAc => UDP-ManNAc3NAcA (M01035)
  GDP-Man biosynthesis, Fru-6P => GDP-Man (M01000)
